# Phospholipid Biosynthesis CL(15:0cycw5/15:0cycw5/18:1(9Z)/15:0cycw5) (SMP0001098, PW001082)

Organism: Escherichia coli
Category: Metabolite Pathway / Metabolic

## Reactions
1. Dihydroxyacetone phosphate + Hydrogen Ion + NADPH => NADP + Glycerol 3-phosphate; catalyst: glycerol-3-phosphate dehydrogenase (aerobic) (gpsA); EC 1.1.1.94
2. Acyl carrier protein (acpP) + Glycerol 3-phosphate => Acyl carrier protein (acpP) + LPA(18:1(9Z)/0:0); catalyst: Glycerol-3-phosphate acyltransferase (plsB)
3. LPA(18:1(9Z)/0:0) + Stearoyl-CoA => Coenzyme A + DG(19:1(9Z)/18:1(9Z)/0:0); catalyst: 1-acyl-sn-glycerol-3-phosphate acyltransferase (plsC)
4. Acyl carrier protein (acpP) + LPA(18:1(9Z)/0:0) => Acyl carrier protein (acpP) + DG(19:1(9Z)/18:1(9Z)/0:0); catalyst: 1-acyl-sn-glycerol-3-phosphate acyltransferase (plsC)
5. Octadecenoyl-CoA (N-C18:1CoA) + Glycerol 3-phosphate => Coenzyme A + LPA(18:1(9Z)/0:0); catalyst: Glycerol-3-phosphate acyltransferase (plsB)
6. CDP-DG(19:1(9Z)/18:1(9Z)) + Glycerol 3-phosphate => Cytidine monophosphate + Hydrogen Ion + PGP(18:1(9Z)/18:1(9Z)); catalyst: CDP-diacylglycerol--glycerol-3-phosphate 3-phosphatidyltransferase (pgsA)
7. Hydrogen Ion + PS(16:0/14:1(9Z)) => Carbon dioxide + PE(15:0/15:0); catalyst: Phosphatidylserine decarboxylase proenzyme (psd)
8. Water + PGP(16:1(9Z)/18:1(9Z)) => Phosphate + PG(15:0/19:iso); catalyst: phosphatidylglycerophosphatase (pgpB, pgpA)
9. PE(15:0/15:0) + PG(15:0/19:iso) => Ethanolamine + CL(15:0cyclo/15:0cyclo/18:1(9Z)/15:0cyclo); catalyst: cardiolipin synthase c (clsC)
10. CDP-DG(19:1(9Z)/18:1(9Z)) + L-Serine => Cytidine monophosphate + Hydrogen Ion + PS(19:iso/18:1(9Z)); catalyst: CDP-diacylglycerol--serine O-phosphatidyltransferase (pssA)
11. Cytidine triphosphate + Hydrogen Ion + DG(18:1(9Z)/15:0cyclo/0:0) => CDP-DG(18:1(9Z)/15:0cyclo) + Pyrophosphate; catalyst: Phosphatidate cytidylyltransferase (cdsA); EC 2.7.7.41

## Linked pathways
glycolysis and pyruvate dehydrogenase (SMP00807)

## Proteins
1-acyl-sn-glycerol-3-phosphate acyltransferase (plsC, P26647); Glycerol-3-phosphate dehydrogenase [NAD(P)+] (gpsA, P0A6S7); Phosphatidylglycerophosphatase A (pgpA, P18200); CDP-diacylglycerol--serine O-phosphatidyltransferase (pssA, P23830); Acyl carrier protein (acpP, P0A6A8); Glycerol-3-phosphate acyltransferase (plsB, P0A7A7); CDP-diacylglycerol--glycerol-3-phosphate 3-phosphatidyltransferase (pgsA, P0ABF8); cardiolipin synthase c (clsC, P75919); Phosphatidate cytidylyltransferase (cdsA, P0ABG1); Phosphatidylserine decarboxylase proenzyme (psd, P0A8K1); Phosphatidylglycerophosphatase B (pgpB, P0A924)

## Metabolites
CDP-DG(18:1(9Z)/15:0cyclo); CDP-DG(19:1(9Z)/18:1(9Z)); CL(15:0cyclo/15:0cyclo/18:1(9Z)/15:0cyclo); Carbon dioxide; Coenzyme A; Cytidine monophosphate; Cytidine triphosphate; DG(18:1(9Z)/15:0cyclo/0:0); DG(19:1(9Z)/18:1(9Z)/0:0); Dihydroxyacetone phosphate; Ethanolamine; Glycerol 3-phosphate; Hydrogen Ion; L-Serine; LPA(18:1(9Z)/0:0); NADP; NADPH; Octadecenoyl-CoA (N-C18:1CoA); PE(15:0/15:0); PG(15:0/19:iso); PGP(16:1(9Z)/18:1(9Z)); PGP(18:1(9Z)/18:1(9Z)); PS(16:0/14:1(9Z)); PS(19:iso/18:1(9Z)); Phosphate; Pyrophosphate; Stearoyl-CoA; Water

## Summary
Phospholipids are membrane components in E. coli. The major phospholipids of E. coli are phosphatidylethanolamine, phosphatidylglycerol, and cardiolipin. All phospholipids contain sn-glycerol-3-phosphate esterified with fatty acids at the sn-1 and sn-2 positions. The reaction starts from a glycerone phosphate (dihydroxyacetone phosphate) produced in glycolysis. The glycerone phosphate is transformed into an sn-glycerol 3-phosphate (glycerol 3 phosphate) by NADPH-driven glycerol-3-phosphate dehydrogenase. sn-Glycerol 3-phosphate is transformed to a 1-acyl-sn-glycerol 3-phosphate (lysophosphatidic acid). This can be achieved by an sn-glycerol-3-phosphate acyltransferase that interacts either with a long-chain acyl-CoA or with an acyl-[acp]. The 1-acyl-sn-glycerol 3-phosphate is transformed into a 1,2-diacyl-sn-glycerol 3-phosphate (phosphatidic acid) through a 1-acylglycerol-3-phosphate O-acyltransferase. This compound is then converted into a CPD-diacylglycerol through a CTP phosphatidate cytididyltransferase. CPD-diacylglycerol can be transformed either into an L-1-phosphatidylserine or an L-1-phosphatidylglycerol-phosphate through a phosphatidylserine synthase or a phosphatidylglycerophosphate synthase, respectively. The L-1-phosphatidylserine transforms into L-1-phosphatidylethanolamine through a phosphatidylserine decarboxylase. On the other hand, L-1-phosphatidylglycerol-phosphate gets transformed into an L-1-phosphatidyl-glycerol through a phosphatidylglycerophosphatase. These 2 products combine to produce a cardiolipin and an ethanolamine. The L-1 phosphatidyl-glycerol can also interact with cardiolipin synthase resulting in a glycerol and a cardiolipin.

## References
PMID 26443744, PMID 8041620, PMID 9278503, PMID 16738553, PMID 10074094, PMID 6251087, PMID 6997313, PMID 1557036, PMID 2995358, PMID 2002065, PMID 9205837, PMID 3042771, PMID 7610040, PMID 3003065, PMID 8195097, PMID 9097040, PMID 2846511, PMID 8940025